One subsystem of Path2Models BMID000000142701, a genome-scale metabolic model of Listeria monocytogenes SLCC2376: 19 reactions and 32 genes.
The model assigns no subsystems; reactions are grouped by the KEGG pathway of their KEGG reaction, so a group may be only a fragment of its pathway. Arrows are two-way because the pipeline did not curate directions.

1. ATP:L-aspartate 4-phosphotransferase, EC 2.7.2.4
   ATP + L-aspartate(1-) <=> 4-phosphonato-L-aspartic acid(2-) + ADP  (intracellular)
   Genes: LMOSLCC2376_1184 or LMOSLCC2376_1392 or LMOSLCC2376_2272
   KEGG R00480

2. L-Aspartate-4-semialdehyde:NADP+ oxidoreductase (phosphorylating), EC 1.2.1.11
   H(+) + 4-phosphonato-L-aspartic acid(2-) + NADPH <=> L-aspartate 4-semialdehyde + NADP(+) + phosphate  (intracellular)
   Genes: LMOSLCC2376_1393
   KEGG R02291

3. L-Homoserine:NAD+ oxidoreductase, EC 1.1.1.3
   H(+) + NADH(2-) + L-aspartate 4-semialdehyde <=> L-homoserine zwitterion + NAD(+)  (intracellular)
   Genes: LMOSLCC2376_2441
   KEGG R01773

4. ATP:L-homoserine O-phosphotransferase, EC 2.7.1.39
   H(+) + O-phosphonato-L-homoserine(2-) + ADP <=> ATP + L-homoserine zwitterion  (intracellular)
   Genes: LMOSLCC2376_2439
   KEGG R01771

5. L-homoserine:NADP+ oxidoreductase, EC 1.1.1.3
   H(+) + L-aspartate 4-semialdehyde + NADPH <=> L-homoserine zwitterion + NADP(+)  (intracellular)
   Genes: LMOSLCC2376_2441
   KEGG R01775

6. 3-Phospho-D-glycerate:NAD+ 2-oxidoreductase, EC 1.1.1.95
   H(+) + NADH(2-) + 3-phospho-hydroxypyruvate <=> 3-phospho-D-glycerate + NAD(+)  (intracellular)
   Genes: LMOSLCC2376_2723
   KEGG R01513

7. 2-Phospho-D-glycerate 2,3-phosphomutase, EC 5.4.2.1, 5.4.2.4
   3-phospho-D-glycerate <=> 2-phospho-D-glycerate  (intracellular)
   Genes: LMOSLCC2376_0240 or LMOSLCC2376_0497 or LMOSLCC2376_0535 or LMOSLCC2376_0536 or LMOSLCC2376_0878 or LMOSLCC2376_1193 or LMOSLCC2376_2163 or LMOSLCC2376_2348
   KEGG R01518

8. ATP:(R)-glycerate 3-phosphotransferase, EC 2.7.1.31
   H(+) + 3-phospho-D-glycerate + ADP <=> D-glycerate + ATP  (intracellular)
   Genes: LMOSLCC2376_2630 or LMOSLCC2376_2731
   KEGG R01514

9. dihydrolipoylprotein:NAD+ oxidoreductase, EC 1.8.1.4
   H(+) + NADH(2-) + lipoylprotein <=> dihydrolipoylprotein + NAD(+)  (intracellular)
   Genes: LMOSLCC2376_1028 or LMOSLCC2376_1325
   KEGG R03815

10. S-aminomethyldihydrolipoylprotein:(6S)-tetrahydrofolate aminomethyltransferase (ammonia-forming), EC 2.1.2.10
   NH4(+) + dihydrolipoylprotein + (6R)-5,10-methylenetetrahydrofolate <=> (6S)-5,6,7,8-tetrahydrofolate + S(8)-aminomethyldihydrolipoylprotein  (intracellular)
   Genes: LMOSLCC2376_1302 or LMOSLCC2376_2433
   KEGG R04125

11. glycine:lipoylprotein oxidoreductase (decarboxylating and acceptor-aminomethylating), EC 1.4.4.2
   CO(2) + S(8)-aminomethyldihydrolipoylprotein <=> glycine + lipoylprotein  (intracellular)
   Genes: LMOSLCC2376_1303 or LMOSLCC2376_1304
   KEGG R03425

12. 5,10-Methylenetetrahydrofolate:glycine hydroxymethyltransferase, EC 2.1.2.1
   (6R)-5,10-methylenetetrahydrofolate + H2O + glycine <=> L-serine + (6S)-5,6,7,8-tetrahydrofolate  (intracellular)
   Genes: LMOSLCC2376_2433 or LMOSLCC2376_1302
   KEGG R00945

13. L-serine ammonia-lyase, EC 4.2.1.13, 4.3.1.15, 4.3.1.17, 4.3.1.19
   NH4(+) + pyruvate <=> L-serine  (intracellular)
   Genes: LMOSLCC2376_1773 or LMOSLCC2376_1774 or LMOSLCC2376_1946
   KEGG R00220

14. L-serine hydro-lyase [adding 1-C-(indol-3-yl)glycerol 3-phosphate; L-tryptophan and glyceraldehyde-3-phosphate-forming], EC 4.2.1.20
   H2O + D-glyceraldehyde 3-phosphate + L-tryptophan zwitterion <=> L-serine + (1S,2R)-1-C-(indol-3-yl)glycerol 3-phosphate(2-)  (intracellular)
   Genes: LMOSLCC2376_1585 or LMOSLCC2376_1586
   KEGG R02722

15. L-Serine:glyoxylate aminotransferase, EC 2.6.1.45
   L-serine + glyoxylate <=> glycine + 3-hydroxypyruvate  (intracellular)
   Genes: LMOSLCC2376_2433
   KEGG R00588

16. 3-Phosphoserine:2-oxoglutarate aminotransferase, EC 2.6.1.52
   2-oxoglutarate + O-phospho-L-serine <=> 3-phospho-hydroxypyruvate + L-glutamate  (intracellular)
   Genes: LMOSLCC2376_2724
   KEGG R04173

17. L-threonine ammonia-lyase (2-oxobutanoate-forming), EC 4.3.1.19
   NH4(+) + 2-oxobutanoate <=> L-threonine zwitterion  (intracellular)
   Genes: LMOSLCC2376_1946
   KEGG R00996

18. O-phospho-L-homoserine phosphate-lyase (adding water;L-threonine-forming), EC 4.2.3.1, 4.2.99.2
   O-phosphonato-L-homoserine(2-) + H2O <=> L-threonine zwitterion + phosphate  (intracellular)
   Genes: LMOSLCC2376_2440
   KEGG R01466

19. Trimethylaminoacetate:L-homosysteine S-methyltransferase, EC 2.1.1.5
   homocysteine zwitterion + betaine <=> N,N-dimethylglycine zwitterion + L-methionine zwitterion  (intracellular)
   Genes: LMOSLCC2376_1637 or LMOSLCC2376_1640
   KEGG R02821

Subsystem: Glycine, serine and threonine metabolism